AGORA2 Escherichia coli KTE85: genome-scale metabolic model of Escherichia coli KTE85 (version 2.01)
AGORA2 reconstructs the metabolism of human-associated microbes: drafts from KBase/ModelSEED refined with the DEMETER pipeline (Heinken et al. 2023, PMID 36658342).

The model has 3551 reactions, 3083 metabolites and 1440 genes. Metabolites by compartment: cytosol 1987, extracellular space 548, periplasm 548.

Subsystems (reactions, genes):
- Transport, periplasmatic: 1134, 0
- Exchange/demand reaction: 568, 116
- Glycerophospholipid metabolism: 207, 80
- Drug metabolism: 182, 4
- Fatty acid synthesis: 132, 12
- Nucleotide interconversion: 82, 75
- Arginine and proline metabolism: 45, 73
- Cell wall biosynthesis: 39, 39
- Reactions with no subsystem: 39, 18
- Glycolysis/gluconeogenesis: 38, 73
- Pyruvate metabolism: 34, 78
- Xenobiotics metabolism: 34, 42
- Valine, leucine, and isoleucine metabolism: 33, 37
- Pentose phosphate pathway: 32, 52
- Pentose and glucuronate interconversions: 30, 56
- Lipopolysaccharide biosynthesis: 30, 35
- Methionine and cysteine metabolism: 29, 39
- Folate metabolism: 29, 33
- Ubiquinone and other terpenoid-quinone biosynthesis: 28, 18
- Fructose and mannose metabolism: 28, 62
- Citric acid cycle: 26, 48
- Starch and sucrose metabolism: 26, 28
- Flavonoid, isoflavonoid, and polyphenol metabolism: 23, 22
- Glycine, serine, alanine, and threonine metabolism: 23, 42
- Pyrimidine synthesis: 23, 22
- Fatty acid oxidation: 22, 25
- Glyoxylate and dicarboxylate metabolism: 21, 42
- Lysine metabolism: 21, 27
- Vitamin B12 metabolism: 20, 13
- Aminosugar metabolism: 20, 36
- NAD metabolism: 20, 30
- Terpenoid backbone biosynthesis: 20, 17
- Phenylalanine metabolism: 20, 25
- Biotin metabolism: 19, 13
- Tryptophan metabolism: 18, 28
- Peptide metabolism: 18, 9
- Pyrimidine catabolism: 16, 22
- Propanoate metabolism: 16, 32
- Purine catabolism: 16, 27
- Miscellaneous: 16, 29
- Vitamin B2 metabolism: 16, 24
- Histidine metabolism: 16, 19
- Vitamin B6 metabolism: 15, 22
- Sulfur metabolism: 15, 22
- Thiamine metabolism: 15, 24
- Galactose metabolism: 15, 25
- CoA synthesis: 13, 11
- Purine synthesis: 13, 14
- Glutathione metabolism: 12, 21
- Glutamate metabolism: 12, 22
- Sphingolipid metabolism: 12, 7
- Alanine and aspartate metabolism: 12, 17
- Butanoate metabolism: 11, 12
- Heme synthesis: 9, 11
- Inositol phosphate metabolism: 9, 9
- Ascorbate and aldarate metabolism: 8, 13
- Tyrosine metabolism: 8, 19
- Beta-alanine metabolism: 8, 20
- Urea cycle: 8, 18
- N-glycan degradation: 8, 8
- Nucleotide sugar metabolism: 7, 18
- Bile acid metabolism: 6, 2
- Others: 6, 8
- Methane metabolism: 5, 6
- Plant polysaccharide degradation: 5, 4
- Cholesterol metabolism: 5, 4
- O-glycan degradation: 5, 2
- Unassigned: 5, 6
- Aminobenzoate degradation: 4, 6
- Steroid metabolism: 4, 6
- Nucleotide salvage pathway: 4, 6
- Phenylpropanoid biosynthesis: 4, 2
- Squalene and cholesterol synthesis: 4, 9
- Primary amine metabolism: 4, 5
- Geraniol degradation: 4, 11
- Nitrogen metabolism: 4, 4
- Vitamin A metabolism: 4, 14
- Fluorobenzoate degradation: 3, 1
- Benzoate degradation: 3, 2
- Tetrahydrobiopterin metabolism: 3, 2
- Fatty acid biosynthesis: 3, 2
- Taurine and hypotaurine metabolism: 3, 10
- ROS detoxification: 3, 9
- Zeatin biosynthesis: 2, 2
- Toluene degradation: 2, 3
- Atrazine degradation: 2, 2
- Oxidative phosphorylation: 2, 3
- Biosynthesis of siderophore group nonribosomal peptides: 2, 4
- Diterpenoid biosynthesis: 2, 1
- tRNA Charging: 2, 3
- Bile acid synthesis: 2, 12
- Histone phosphorylation: 2, 6
- Limonene and pinene degradation: 2, 3
- Naphthalene degradation: 2, 4
- CoA catabolism: 2, 3
- Isoquinoline alkaloid biosynthesis: 2, 2
- Selenoamino acid metabolism: 2, 4
- Carbon fixation pathways in prokaryotes: 1, 4
- Glycine, serine and threonine metabolism: 1, 1
- Ether lipid metabolism: 1, 1
- Transport, extracellular: 1, 0
- C5-branched dibasic acid metabolism: 1, 2
- Nicotine degradation: 1, 1
- Heparan sulfate degradation: 1, 1
- Glycosphingolipid metabolism: 1, 2
- Arachidonic acid metabolism: 1, 2
- D-Arginine and D-ornithine metabolism: 1, 2
- Cyanoamino acid metabolism: 1, 3
- Lipoate metabolism: 1, 2
- Carbon fixation in photosynthetic organisms: 1, 1